Benzoate degradation in Escherichia coli KTE145
Subsystem of AGORA2 Escherichia coli KTE145, a genome-scale metabolic model of Escherichia coli KTE145, version 2.01. It holds 3 reactions and 2 genes.

- Coenzyme A + 3-Oxoadipyl-CoA → Acetyl-CoA + Succinyl-CoA in the cytosol. 3-oxoadipyl-CoA thiolase (EC 2.3.1.174), no gene assigned.
- cis-1,2-dihydroxycyclohexa-3,5-diene-1-carboxylate + Nicotinamide adenine dinucleotide → Catechol + Carbon dioxide + proton + Nicotinamide adenine dinucleotide - reduced in the cytosol. 1,2-dihydrodihydroxybenzoate dehydrogenase (EC 1.3.1.25), encoded by WP_000347657.1.
- Benzoylformate + proton ⇌ Benzaldehyde + Carbon dioxide in the cytosol. benzoylformate carboxy-lyase, encoded by WK5_RS0123420.